AGORA2 Enterococcus faecalis Pan7: Purine catabolism
Organism: Enterococcus faecalis Pan7
12 reactions and 12 genes.

1. 5aizc decarboxylase, EC 4.1.1.21
   5-amino-1-(5-phospho-D-ribosyl)imidazole-4-carboxylate + H+ -> 5-amino-1-(5-phospho-D-ribosyl)imidazole + CO2  (cytosol)
   Genes: ((UMQ_RS13990 or UMQ_RS12085) and UMQ_RS12090) or (UMQ_RS13990 or UMQ_RS12085) or UMQ_RS12090
   MetaNetX MNXR81638

2. Adenosine Deaminase, EC 3.5.4.4
   Adenosine + H2O + H+ -> Inosine + Ammonium  (cytosol)
   Genes: UMQ_RS04690
   Rhea 24411; KEGG R01560; MetaNetX MNXR95432

3. Purine-Nucleoside Phosphorylase (Inosine), EC 2.4.2.1, 2.4.2.15
   Inosine + phosphate <-> Hypoxanthine + alpha-D-Ribose 1-phosphate  (cytosol)
   Genes: UMQ_RS04775 or UMQ_RS04780
   Rhea 27649; KEGG R01863; MetaNetX MNXR103347

4. Purine-Nucleoside Phosphorylase (Deoxyinosine), EC 2.4.2.1, 2.4.2.4
   Deoxyinosine + phosphate <-> 2-Deoxy-D-ribose 1-phosphate + Hypoxanthine  (cytosol)
   Genes: UMQ_RS04775 or UMQ_RS04780
   Rhea 27753; KEGG R02748; MetaNetX MNXR103348

5. Purine-Nucleoside Phosphorylase (Deoxyadenosine), EC 2.4.2.1
   2-deoxyadenosine + phosphate <-> 2-Deoxy-D-ribose 1-phosphate + Adenine  (cytosol)
   Genes: UMQ_RS04775 or UMQ_RS04780
   Rhea 27745; KEGG R02557; MetaNetX MNXR103344

6. Purine-Nucleoside Phosphorylase (Deoxyguanosine), EC 2.4.2.1, 2.4.2.4
   Deoxyguanosine + phosphate <-> 2-Deoxy-D-ribose 1-phosphate + Guanine  (cytosol)
   Genes: UMQ_RS04780 or UMQ_RS04775
   Rhea 27741; KEGG R01969; MetaNetX MNXR103346

7. Purine-Nucleoside Phosphorylase (Guanosine), EC 2.4.2.1, 2.4.2.15
   Guanosine + phosphate <-> Guanine + alpha-D-Ribose 1-phosphate  (cytosol)
   Genes: UMQ_RS04775 or UMQ_RS04780
   Rhea 13236; KEGG R02147; MetaNetX MNXR103345

8. adenosine hydrolase, EC 3.2.2.8
   Adenosine + H2O -> Adenine + D-ribose  (cytosol)
   Genes: UMQ_RS12360
   MetaNetX MNXR68287

9. allantoinase, EC 3.5.2.5
   Allantoin + H2O -> allantoate + H+  (cytosol)
   Genes: UMQ_RS16715
   MetaNetX MNXR81659

10. 5-Nucleotidase (IMP), EC 3.1.3.5, 3.1.3.99
   H2O + IMP -> Inosine + phosphate  (cytosol)
   Genes: UMQ_RS04345
   Rhea 27721; KEGG R01126; MetaNetX MNXR102030

11. xanthine phosphoribosyltransferase, EC 2.4.2.22, 2.4.2.8
   5-Phospho-alpha-D-ribose 1-diphosphate + Xanthine -> Diphosphate + Xanthosine 5-phosphate  (cytosol)
   Genes: UMQ_RS05135 or UMQ_RS14005
   KEGG R02142; MetaNetX MNXR105243

12. Xanthine:NAD+ Oxidoreductase, EC 1.17.1.4
   H2O + NAD+ + Xanthine -> H+ + NADH + Urate  (cytosol)
   Genes: unknown gene and UMQ_RS14750 and UMQ_RS14750
   MetaNetX MNXR5348

Genes: UMQ_RS13990, UMQ_RS12085, UMQ_RS12090, UMQ_RS04690, UMQ_RS12360, UMQ_RS16715, UMQ_RS04345, UMQ_RS04775, UMQ_RS04780, UMQ_RS05135, UMQ_RS14005, UMQ_RS14750